One subsystem of SuL2_transposed_filled_constrained (YahyaFarooqi/AntiGEM), a genome-scale metabolic model of Bacillus subtilis subsp. subtilis str. 168: 7 reactions and 5 genes.
The model file names no subsystems; reactions are grouped by the subsystem or pathway that their identifiers have in BiGG, VMH, KEGG or MetaCyc, so a group may be only a fragment of its pathway.

- D-Glucose 6-phosphate + NADP+ -> 6-phospho-D-glucono-1,5-lactone + H+ + NADPH in the cytosol. Glucose 6-phosphate dehydrogenase (EC 1.1.1.363, 1.1.1.49), encoded by zwf [BSU23850]. Closed in the default model.
- 6-phospho-D-glucono-1,5-lactone + H2O -> 6-Phospho-D-gluconate + H+ in the cytosol. 6-phosphogluconolactonase (EC 3.1.1.31), no gene assigned. Closed in the default model.
- D-Xylulose 5-phosphate -> D-Ribulose 5-phosphate in the cytosol. Ribulose 5-phosphate 3-epimerase (EC 5.1.3.1), encoded by rpe [BSU15790].
- D-Ribulose 5-phosphate -> Alpha-D-Ribose 5-phosphate in the cytosol. Ribose-5-phosphate isomerase (EC 5.3.1.6), encoded by rpiB [BSU36920].
- D-Erythrose 4-phosphate + D-Fructose 6-phosphate -> Glyceraldehyde 3-phosphate + Sedoheptulose 7-phosphate in the cytosol. Transaldolase (EC 2.2.1.2), encoded by tal [BSU37110].
- Glyceraldehyde 3-phosphate + Sedoheptulose 7-phosphate -> Alpha-D-Ribose 5-phosphate + D-Xylulose 5-phosphate in the cytosol. Transketolase (EC 2.2.1.1), encoded by tktA [BSU17890].
- D-Fructose 6-phosphate + Glyceraldehyde 3-phosphate -> D-Erythrose 4-phosphate + D-Xylulose 5-phosphate in the cytosol. Transketolase (EC 2.2.1.1), encoded by tktA [BSU17890].

Genes: zwf, rpe, rpiB, tal, tktA

Subsystem: Pentose phosphate pathway